S64_minglc_871_04-11-2021 (andreas-wagner-uzh/community-assembly-2022): Glycine, serine and threonine metabolism
Organism: an organism or community that the file does not name
9 reactions.
The model file names no subsystems; reactions are grouped by the subsystem or pathway that their identifiers have in BiGG, VMH, KEGG or MetaCyc, so a group may be only a fragment of its pathway.

- Glycine + Succinyl-CoA -> CoA + CO2 + 5aop in the cytosol. Succinyl-CoA:glycine C-succinyl-transferase(decarboxylating), no gene assigned.
- NAD + hom-L <-> NADH + H+ + aspsa in the cytosol. L-Homoserine:NAD+ oxidoreductase, no gene assigned.
- S-Adenosyl-L-methionine + Glycine <-> S-Adenosyl-homocysteine + sarcs in the cytosol. S-Adenosyl-L-methionine:glycine methyltransferase, no gene assigned.
- L-Serine + 3ig3p -> H2O + L-Tryptophan + Glyceraldehyde3-phosphate in the cytosol. L-Serine hydro-lyase (adding indoleglycerol-phosphate), no gene assigned.
- 2-Oxoglutarate + Glycine <-> L-Glutamate + glx in the cytosol. Glycine:2-oxoglutarate aminotransferase, no gene assigned.
- L-Threonine -> NH3 + 2-Oxobutyrate in the cytosol. L-threonine ammonia-lyase, no gene assigned.
- H2O + 3pg -> Phosphate + glyc-R in the cytosol. D-Glycerate-3-phosphate phosphohydrolase, no gene assigned.
- H2O + O2 + Glycine -> NH3 + H2O2 + glx in the cytosol. Aminoacetic acid:oxygen oxidoreductase (deaminating), no gene assigned.
- L-Serine <-> NH3 + Pyruvate in the cytosol. L-serine ammonia-lyase, no gene assigned.